Lactobacillus reuteri strain 105i (Tjmoutinho/Lactobacillus): Glyoxylate and dicarboxylate metabolism
Organism: Limosilactobacillus reuteri
3 reactions and 3 genes.
The model file names no subsystems; reactions are grouped by the subsystem or pathway that their identifiers have in BiGG, VMH, KEGG or MetaCyc, so a group may be only a fragment of its pathway.

- NAD + Glycine + Tetrahydrofolate <=> NADH + CO2 + NH3 + 5-10-Methylenetetrahydrofolate in the cytosol. glycine synthase (EC 1.4.4.2, 1.8.1.4, 2.1.2.10), encoded by 1598_._341_._peg_._228.
- CO2 + 2-Hydroxy-3-oxoadipate <=> 2-Oxoglutarate + Glyoxalate + H+ in the cytosol. 2-oxoglutarate:glyoxylate succinaldehydetransferase (decarboxylating) (EC 2.2.1.5), encoded by 1598_._341_._peg_._2135.
- H+ + Hydroxypyruvate <=> CO2 + Glycolaldehyde in the cytosol. hydroxypyruvate carboxy-lyase (glycolaldehyde-forming) (EC 4.1.1.40), encoded by 1598_._341_._peg_._323.